One subsystem of DP (cumbof/muODE), a genome-scale metabolic model of an organism or community that the file does not name: 4 reactions and 1 gene.

reaction | equation | compartment | EC | gene rule | PMID
Isopentenyl-diphosphate delta3-delta2-isomerase | Isopentenyldiphosphate <-> DMAPP | cytosol | 5.3.3.2 | - | -
Dimethylallyl-diphosphate:isopentenyl-diphosphate | Isopentenyldiphosphate + DMAPP <-> PPi + H+ + Geranyldiphosphate | cytosol | 2.5.1.1 | DS996355_1_209 | -
Geranyl-diphosphate:isopentenyl-diphosphate geranyltrans-transferase | Isopentenyldiphosphate + Geranyldiphosphate -> PPi + H+ + Farnesyldiphosphate | cytosol | 2.5.1.10 | DS996355_1_209 | -
Isopentenyl phosphate isomerase | Isopentenyl phosphate <-> DMAP | cytosol | 5.3.3.2 | - | -

Subsystem: bisabolene biosynthesis (engineered)